# Metabolic pathways - Alistipes dispar (part 4 of 5)
KEGG pathway ada01100
Organism: Alistipes dispar (Prokaryotes > Bacteria > Bacteroidota > Alistipes)
Derived from the reference map by orthology, which does not show that the pathway is active here.

## Further reactions
* D-Ribose 5-phosphate <=> 5-Phospho-alpha-D-ribose 1-diphosphate. ATP + D-Ribose 5-phosphate <=> AMP + 5-Phospho-alpha-D-ribose 1-diphosphate (R01049, EC 2.7.6.1). Catalysed by ribose-phosphate pyrophosphokinase: prsA (A5CPEGH6_04230).
* 2-Oxoadipate <=> Glutaryl-CoA. 2-Oxoadipate + CoA + NAD+ <=> Glutaryl-CoA + CO2 + NADH + H+ (R01933, EC 1.2.1.-). Catalysed by dihydrolipoyl dehydrogenase: lpdA2.
* Malonyl-[acyl-carrier protein] + Hexadecanoyl-[acp] <=> 3-Oxostearoyl-[acp]. Hexadecanoyl-[acp] + Malonyl-[acyl-carrier protein] <=> 3-Oxostearoyl-[acp] + Acyl-carrier protein + CO2 (R07762, EC 2.3.1.179). Catalysed by 3-oxoacyl-[acyl-carrier-protein] synthase II: fabF.
* 3-Oxostearoyl-[acp] <=> (3R)-3-Hydroxyoctadecanoyl-[acyl-carrier protein]. 3-Oxostearoyl-[acp] + NADPH + H+ <=> (3R)-3-Hydroxyoctadecanoyl-[acyl-carrier protein] + NADP+ (R07763, EC 1.1.1.100). Catalysed by 3-oxoacyl-[acyl-carrier protein] reductase: A5CPEGH6_21840.
* (2E)-Octadecenoyl-[acp] <=> Octadecanoyl-[acyl-carrier protein]. (2E)-Octadecenoyl-[acp] + NADH + H+ <=> Octadecanoyl-[acyl-carrier protein] + NAD+ (R07765, EC 1.3.1.9). Catalysed by enoyl-[acyl-carrier protein] reductase I: A5CPEGH6_16620; enoyl-[acyl-carrier protein] reductase II: A5CPEGH6_04670.
* CoA <=> Acyl-carrier protein. CoA + Apo-[acyl-carrier protein] <=> Adenosine 3',5'-bisphosphate + Acyl-carrier protein (R01625, EC 2.7.8.-). Catalysed by 4'-phosphopantetheinyl transferase: A5CPEGH6_14080.
* Fumarate <=> L-Aspartate. L-Aspartate <=> Fumarate + Ammonia (R00490, EC 4.3.1.1). Catalysed by aspartate ammonia-lyase: aspA (A5CPEGH6_06220).
* L-Glutamate <=> L-Glutamine. L-Glutamine + H2O <=> L-Glutamate + Ammonia (R00256, EC 3.5.1.2, 6.3.5.5). Catalysed by glutaminase: glsA (A5CPEGH6_20100); carbamoyl-phosphate synthase large subunit: carB; carbamoyl-phosphate synthase small subunit: carA.
* 2-Oxoglutaramate <=> 2-Oxoglutarate. 2-Oxoglutaramate + H2O <=> 2-Oxoglutarate + Ammonia (R00269, EC 3.5.1.3). Catalysed by omega-amidase: A5CPEGH6_00410.
* L-Glutamate <=> D-Glutamate (R00260, EC 5.1.1.3). Catalysed by glutamate racemase: murI (A5CPEGH6_19910).
* 2-Oxoglutarate <=> L-Glutamate. 2 L-Glutamate + NADP+ <=> L-Glutamine + 2-Oxoglutarate + NADPH + H+ (R00114, EC 1.4.1.13). Catalysed by glutamate synthase (NADPH) small chain: A5CPEGH6_16470.
* Glycine <=> L-2-Amino-3-oxobutanoic acid. Acetyl-CoA + Glycine <=> CoA + L-2-Amino-3-oxobutanoic acid (R00371, EC 2.3.1.29). Catalysed by glycine C-acetyltransferase: A5CPEGH6_13420.
* Acetaldehyde <=> Acetate. Acetaldehyde + NAD+ + H2O <=> Acetate + NADH + H+ (R00710, EC 1.2.1.3). Catalysed by aldehyde dehydrogenase (NAD+): A5CPEGH6_12440.
* alpha-D-Ribose 1,2-cyclic phosphate 5-phosphate <=> D-Ribose 1,5-bisphosphate. alpha-D-Ribose 1,2-cyclic phosphate 5-phosphate + H2O <=> D-Ribose 1,5-bisphosphate (R10205, EC 3.1.4.55). Catalysed by phosphoribosyl 1,2-cyclic phosphate phosphodiesterase: A5CPEGH6_04250.
* Pyruvate <=> Acetyl-CoA. Acetyl-CoA + Formate <=> CoA + Pyruvate (R00212, EC 2.3.1.54). Catalysed by formate C-acetyltransferase: A5CPEGH6_09740.
* Pyruvate <=> (R)-Lactate. (R)-Lactate + NAD+ <=> Pyruvate + NADH + H+ (R00704, EC 1.1.1.28). Catalysed by D-lactate dehydrogenase: A5CPEGH6_23600.
* Pyruvate <=> L-Cysteine. L-Cysteine + H2O <=> Hydrogen sulfide + Pyruvate + Ammonia (R00782, EC 4.4.1.13). Catalysed by cysteine-S-conjugate beta-lyase: A5CPEGH6_10700.
* L-Cystine <=> Thiocysteine. L-Cystine + H2O <=> Pyruvate + Ammonia + Thiocysteine (R02408, EC 4.4.1.13). Catalysed by cysteine-S-conjugate beta-lyase: A5CPEGH6_10700.
* D-Alanine <=> D-Alanyl-D-alanine. ATP + 2 D-Alanine <=> ADP + Orthophosphate + D-Alanyl-D-alanine (R01150, EC 6.3.2.4). Catalysed by D-alanine-D-alanine ligase: ddl (A5CPEGH6_23960).
* 3-Sulfino-L-alanine <=> Hypotaurine. 3-Sulfino-L-alanine <=> Hypotaurine + CO2 (R02466, EC 4.1.1.15). Catalysed by glutamate decarboxylase: A5CPEGH6_20260.
* Taurine <=> L-Cysteate. L-Cysteate <=> Taurine + CO2 (R01682, EC 4.1.1.15). Catalysed by glutamate decarboxylase: A5CPEGH6_20260.
* Methylglyoxal <=> Hydroxyacetone. Methylglyoxal + NADPH + H+ <=> Hydroxyacetone + NADP+ (R02528, EC 1.1.1.-). Catalysed by NADP-dependent alcohol dehydrogenase: A5CPEGH6_18200.
* Phosphoenolpyruvate <=> Pyruvate. Nucleoside triphosphate + Pyruvate <=> NDP + Phosphoenolpyruvate (R02320, EC 2.7.1.40). Catalysed by pyruvate kinase: A5CPEGH6_05350.
* Oxaloacetate <=> L-Aspartate. L-Aspartate + H2O + Oxygen <=> Oxaloacetate + Ammonia + Hydrogen peroxide (R00357, EC 1.4.3.16). Catalysed by L-aspartate oxidase: A5CPEGH6_15670.
* Oxaloacetate <=> Pyruvate. Oxaloacetate + 2 Sodium cation <=> Pyruvate + CO2 + 2 Sodium cation (R12212, EC 7.2.4.2). Catalysed by carboxybiotin decarboxylase: A5CPEGH6_10100, A5CPEGH6_20340.
* 2-Oxoglutarate <=> Succinyl-CoA. 2-Oxoglutarate + CoA + NAD+ <=> Succinyl-CoA + CO2 + NADH + H+ (R08549, EC 1.2.1.105). Catalysed by dihydrolipoyl dehydrogenase: lpdA2.
* D-Glutamate <=> D-Glutamine. D-Glutamine + H2O <=> D-Glutamate + Ammonia (R01579, EC 3.5.1.2). Catalysed by glutaminase: glsA.
* 5'-Methylthioadenosine <=> 5'-S-Methyl-5'-thioinosine. 5'-Methylthioadenosine + H2O <=> 5'-S-Methyl-5'-thioinosine + Ammonia (R09660, EC 3.5.4.31). Catalysed by 5-methylthioadenosine/S-adenosylhomocysteine deaminase: mtaD (A5CPEGH6_04350).
* (S)-Methylmalonate semialdehyde <=> Methylmalonate. (S)-Methylmalonate semialdehyde + NAD+ + H2O <=> Methylmalonate + NADH + H+ (R03869, EC 1.2.1.3). Catalysed by aldehyde dehydrogenase (NAD+): A5CPEGH6_12440.
* Mandelonitrile <=> Prunasin. Prunasin + H2O <=> Mandelonitrile + D-Glucose (R02558, EC 3.2.1.21). Catalysed by beta-glucosidase: A5CPEGH6_21390.
* Prunasin <=> Amygdalin. Prunasin + D-Glucose <=> Amygdalin + H2O (R02985, EC 3.2.1.21). Catalysed by beta-glucosidase: A5CPEGH6_21390.
* Isoquercitrin <=> Rutin. Rutin + H2O <=> Isoquercitrin + beta-L-Rhamnose (R13063, EC 3.2.1.40). Catalysed by alpha-L-rhamnosidase: A5CPEGH6_09920, A5CPEGH6_13820, A5CPEGH6_23400.
* Quercetin <=> Isoquercitrin. Isoquercitrin + H2O <=> Quercetin + beta-D-Glucose (R13065, EC 3.2.1.21). Catalysed by beta-glucosidase: A5CPEGH6_21390.
* Glycerone phosphate <=> Methylglyoxal. Glycerone phosphate <=> Methylglyoxal + Orthophosphate (R01016, EC 4.2.3.3). Catalysed by methylglyoxal synthase: mgsA (A5CPEGH6_00270).
* D-Fructose 6-phosphate <=> D-Fructose 1,6-bisphosphate. Diphosphate + D-Fructose 6-phosphate <=> Orthophosphate + D-Fructose 1,6-bisphosphate (R00764, EC 2.7.1.90). Catalysed by ATP-dependent phosphofructokinase / diphosphate-dependent phosphofructokinase: pfp.
* GTP <=> Guanosine 3'-diphosphate 5'-triphosphate. ATP + GTP <=> AMP + Guanosine 3'-diphosphate 5'-triphosphate (R00429, EC 2.7.6.5). Catalysed by GTP diphosphokinase / guanosine-3',5'-bis(diphosphate) 3'-diphosphatase: A5CPEGH6_00080, A5CPEGH6_14400.
* Guanosine 3',5'-bis(diphosphate) <=> GDP. Guanosine 3',5'-bis(diphosphate) + H2O <=> GDP + Diphosphate (R00336, EC 3.1.7.2). Catalysed by GTP diphosphokinase / guanosine-3',5'-bis(diphosphate) 3'-diphosphatase: A5CPEGH6_00080, A5CPEGH6_14400.
* GDP <=> GTP. GTP + Pyruvate <=> GDP + Phosphoenolpyruvate (R00430, EC 2.7.1.40). Catalysed by pyruvate kinase: A5CPEGH6_05350.
* Guanine <=> GMP. GMP + Diphosphate <=> Guanine + 5-Phospho-alpha-D-ribose 1-diphosphate (R01229, EC 2.4.2.8). Catalysed by hypoxanthine phosphoribosyltransferase: A5CPEGH6_05400.
* Xanthine <=> Xanthosine 5'-phosphate. Xanthosine 5'-phosphate + Diphosphate <=> Xanthine + 5-Phospho-alpha-D-ribose 1-diphosphate (R02142, EC 2.4.2.8). Catalysed by hypoxanthine phosphoribosyltransferase: A5CPEGH6_05400.
* Xanthosine 5'-phosphate <=> Xanthosine. Xanthosine 5'-phosphate + H2O <=> Xanthosine + Orthophosphate (R02719, EC 3.1.3.5). Catalysed by 5'/3'-nucleotidase: surE.
* Xanthosine <=> Xanthine. Xanthosine + Orthophosphate <=> Xanthine + alpha-D-Ribose 1-phosphate (R02297, EC 2.4.2.1). Catalysed by purine-nucleoside phosphorylase: A5CPEGH6_18690.
* dGTP <=> dGMP. dGTP + H2O <=> dGMP + Diphosphate (R01855, EC 3.6.1.-). Catalysed by XTP/dITP diphosphohydrolase: A5CPEGH6_12210.
* Deoxyguanosine <=> dGMP. dGMP + H2O <=> Deoxyguanosine + Orthophosphate (R01968, EC 3.1.3.5). Catalysed by 5'/3'-nucleotidase: surE.
* Deoxyguanosine <=> Guanine. Deoxyguanosine + Orthophosphate <=> Guanine + 2-Deoxy-D-ribose 1-phosphate (R01969, EC 2.4.2.1). Catalysed by purine-nucleoside phosphorylase: A5CPEGH6_18690.
* GTP <=> dGTP. GTP + Formate <=> dGTP + CO2 + H2O (R11633, EC 1.1.98.6). Catalysed by ribonucleoside-triphosphate reductase (formate): A5CPEGH6_02320.
* Dihydrofolate <=> Folate. Dihydrofolate + NAD+ <=> Folate + NADH + H+ (R02235, EC 1.5.1.3). Catalysed by dihydrofolate reductase: dfrA.
* Folate <=> Tetrahydrofolate. Tetrahydrofolate + 2 NAD+ <=> Folate + 2 NADH + 2 H+ (R00937, EC 1.5.1.3). Catalysed by dihydrofolate reductase: dfrA.
* Tetrahydrofolate <=> Folinic acid. Folinic acid + L-Glutamate <=> Tetrahydrofolate + N-Formyl-L-glutamate (R03189, EC 2.1.2.5). Catalysed by glutamate formiminotransferase / formiminotetrahydrofolate cyclodeaminase: A5CPEGH6_21080.
* Folinic acid <=> 5,10-Methenyltetrahydrofolate. ATP + Folinic acid + H+ <=> ADP + Orthophosphate + 5,10-Methenyltetrahydrofolate (R02301, EC 6.3.3.2). Catalysed by 5-formyltetrahydrofolate cyclo-ligase: A5CPEGH6_16980.
* 5,10-Methenyltetrahydrofolate <=> 5-Formiminotetrahydrofolate. 5-Formiminotetrahydrofolate + H+ <=> 5,10-Methenyltetrahydrofolate + Ammonia (R02302, EC 4.3.1.4). Catalysed by glutamate formiminotransferase / formiminotetrahydrofolate cyclodeaminase: A5CPEGH6_21080.
* Tetrahydrofolate <=> 10-Formyltetrahydrofolate. L-Methionyl-tRNA + 10-Formyltetrahydrofolate <=> Tetrahydrofolate + N-Formylmethionyl-tRNA (R03940, EC 2.1.2.9). Catalysed by methionyl-tRNA formyltransferase: fmt (A5CPEGH6_23820).
* Tetrahydrofolate <=> 5,10-Methenyltetrahydrofolate. 5'-Phosphoribosylglycinamide + 5,10-Methenyltetrahydrofolate + H2O <=> 5'-Phosphoribosyl-N-formylglycinamide + Tetrahydrofolate (R04326, EC 2.1.2.2). Catalysed by phosphoribosylglycinamide formyltransferase 1: purN.
* Folate <=> Tetrahydrofolate. Tetrahydrofolate + 2 NADP+ <=> Folate + 2 NADPH + 2 H+ (R00940, EC 1.5.1.3). Catalysed by dihydrofolate reductase: dfrA.
* Dihydrofolate <=> Folate. Dihydrofolate + NADP+ <=> Folate + NADPH + H+ (R02236, EC 1.5.1.3). Catalysed by dihydrofolate reductase: dfrA.
* L-Methionine <=> Methanethiol. O-Acetyl-L-homoserine + Methanethiol <=> L-Methionine + Acetate (R00651, EC 2.5.1.49). Catalysed by O-acetylhomoserine (thiol)-lyase: cysD (A5CPEGH6_23660).
* Adenosine <=> Adenine. Adenosine + Orthophosphate <=> Adenine + alpha-D-Ribose 1-phosphate (R01561, EC 2.4.2.1). Catalysed by purine-nucleoside phosphorylase: A5CPEGH6_18690.
* dATP <=> dADP. dATP + Pyruvate <=> dADP + Phosphoenolpyruvate (R01138, EC 2.7.1.40). Catalysed by pyruvate kinase: A5CPEGH6_05350.
* dADP <=> dAMP. ATP + dAMP <=> ADP + dADP (R01547, EC 2.7.4.3). Catalysed by adenylate kinase: adk.
* dAMP <=> Deoxyadenosine. dAMP + H2O <=> Deoxyadenosine + Orthophosphate (R02088, EC 3.1.3.5). Catalysed by 5'/3'-nucleotidase: surE.
* Deoxyadenosine <=> Adenine. Deoxyadenosine + Orthophosphate <=> Adenine + 2-Deoxy-D-ribose 1-phosphate (R02557, EC 2.4.2.1). Catalysed by purine-nucleoside phosphorylase: A5CPEGH6_18690.
* dAMP <=> Deoxyadenosine. ATP + Deoxyadenosine <=> ADP + dAMP (R02089, EC 2.7.1.76). Catalysed by deoxyadenosine/deoxycytidine kinase: A5CPEGH6_05540.
* ATP <=> dATP. ATP + Formate <=> dATP + CO2 + H2O (R11634, EC 1.1.98.6). Catalysed by ribonucleoside-triphosphate reductase (formate): A5CPEGH6_02320.
* Cob(I)yrinate a,c diamide <=> Adenosyl cobyrinate a,c diamide. Cob(I)yrinate a,c diamide + ATP <=> Adenosyl cobyrinate a,c diamide + Triphosphate (R05220, EC 2.5.1.17). Catalysed by cob(I)alamin adenosyltransferase: A5CPEGH6_02250; cob(I)alamin adenosyltransferase: btuR.
* Hypoxanthine <=> Deoxyinosine. Deoxyinosine + Orthophosphate <=> Hypoxanthine + 2-Deoxy-D-ribose 1-phosphate (R02748, EC 2.4.2.1). Catalysed by purine-nucleoside phosphorylase: A5CPEGH6_18690.
* IMP <=> Hypoxanthine. IMP + Diphosphate <=> Hypoxanthine + 5-Phospho-alpha-D-ribose 1-diphosphate (R01132, EC 2.4.2.8). Catalysed by hypoxanthine phosphoribosyltransferase: A5CPEGH6_05400.
* Dimethylallyl diphosphate <=> tRNA containing 6-isopentenyladenosine. Dimethylallyl diphosphate + tRNA adenine <=> Diphosphate + tRNA containing 6-isopentenyladenosine (R01122, EC 2.5.1.75). Catalysed by tRNA dimethylallyltransferase: miaA1 (A5CPEGH6_22850).
* 2-Oxobutanoate <=> Propanoyl-CoA. 2-Oxobutanoate + CoA <=> Propanoyl-CoA + Formate (R06987, EC 2.3.1.54). Catalysed by formate C-acetyltransferase: A5CPEGH6_09740.
* D-Fructose <=> D-Fructose 6-phosphate. ATP + D-Fructose <=> ADP + D-Fructose 6-phosphate (R00760, EC 2.7.1.4). Catalysed by fructokinase: A5CPEGH6_11570.
* D-Fructose 1-phosphate <=> Glycerone phosphate. D-Fructose 1-phosphate <=> Glycerone phosphate + D-Glyceraldehyde (R02568, EC 4.1.2.13). Catalysed by fructose-bisphosphate aldolase, class II: A5CPEGH6_09530, fbaA.
* alpha-D-Glucose <=> beta-D-Glucose (R01602, EC 5.1.3.3). Catalysed by aldose 1-epimerase: galM, A5CPEGH6_12850, A5CPEGH6_22030.
* beta-D-Glucose <=> beta-D-Glucose 6-phosphate. ATP + beta-D-Glucose <=> ADP + beta-D-Glucose 6-phosphate (R01600, EC 2.7.1.2). Catalysed by glucokinase: A5CPEGH6_12810, A5CPEGH6_16550, A5CPEGH6_19330, glk.
* CTP <=> CMP. CTP + H2O <=> CMP + Diphosphate (R00515, EC 3.6.1.-). Catalysed by nucleoside triphosphate pyrophosphatase: A5CPEGH6_13720.
* CMP <=> Cytidine. CMP + H2O <=> Cytidine + Orthophosphate (R00511, EC 3.1.3.5). Catalysed by 5'/3'-nucleotidase: surE.
* Cytidine <=> Uridine. Cytidine + H2O <=> Uridine + Ammonia (R01878, EC 3.5.4.5). Catalysed by cytidine deaminase: A5CPEGH6_13930.
* CMP <=> Cytidine. ATP + Cytidine <=> ADP + CMP (R00513, EC 2.7.1.48). Catalysed by uridine kinase: A5CPEGH6_08940, udk (A5CPEGH6_21630).
* CMP <=> Cytidine. UTP + Cytidine <=> UDP + CMP (R00516). Catalysed by uridine kinase: A5CPEGH6_08940, udk.
* CMP <=> Cytidine. GTP + Cytidine <=> GDP + CMP (R00517, EC 2.7.1.48). Catalysed by uridine kinase: A5CPEGH6_08940, udk.
* CMP <=> Cytidine. dATP + Cytidine <=> dADP + CMP (R01548). Catalysed by uridine kinase: A5CPEGH6_08940, udk.
* CMP <=> Cytidine. dGTP + Cytidine <=> dGDP + CMP (R02091). Catalysed by uridine kinase: A5CPEGH6_08940, udk.
* CMP <=> Cytidine. dCTP + Cytidine <=> dCDP + CMP (R02371). Catalysed by uridine kinase: A5CPEGH6_08940, udk.
* CMP <=> Cytidine. dUTP + Cytidine <=> dUDP + CMP (R02372). Catalysed by uridine kinase: A5CPEGH6_08940, udk.
* CDP <=> CMP. ATP + CMP <=> ADP + CDP (R00512, EC 2.7.4.25). Catalysed by CMP/dCMP kinase: cmk (A5CPEGH6_10470).
* dUDP <=> dUMP. ATP + dUMP <=> ADP + dUDP (R02098, EC 2.7.4.9). Catalysed by dTMP kinase: tmk.
* dUMP <=> dCMP. dCMP + H2O <=> dUMP + Ammonia (R01663, EC 3.5.4.12). Catalysed by dCMP deaminase: A5CPEGH6_18760.
* dUTP <=> UTP. UTP + Formate <=> dUTP + CO2 + H2O (R11635, EC 1.1.98.6). Catalysed by ribonucleoside-triphosphate reductase (formate): A5CPEGH6_02320.
* CTP <=> dCTP. CTP + Formate <=> dCTP + CO2 + H2O (R11636, EC 1.1.98.6). Catalysed by ribonucleoside-triphosphate reductase (formate): A5CPEGH6_02320.
* Glutaconyl-1-CoA <=> Crotonoyl-CoA. Glutaconyl-1-CoA <=> Crotonoyl-CoA + CO2 (R03028, EC 1.3.8.6, 7.2.4.5). Catalysed by carboxybiotin decarboxylase: A5CPEGH6_10100, A5CPEGH6_20340.
* L-Serine <=> Dehydroalanine. L-Serine <=> Dehydroalanine + H2O (R00590, EC 4.3.1.17). Catalysed by L-serine dehydratase: A5CPEGH6_07990.
* L-Serine <=> 5,10-Methylenetetrahydromethanopterin. L-Serine + 5,6,7,8-Tetrahydromethanopterin <=> 5,10-Methylenetetrahydromethanopterin + Glycine + H2O (R09099, EC 2.1.2.1). Catalysed by glycine hydroxymethyltransferase: glyA.
* Chitin <=> N-Acetyl-D-glucosamine. Chitin + H2O <=> N-Acetyl-D-glucosamine + Chitin (R01206, EC 3.2.1.14). Catalysed by chitinase: A5CPEGH6_15030, A5CPEGH6_22870.
* N-Acetyl-D-glucosamine <=> N-Acetyl-D-mannosamine (R01207, EC 5.1.3.8). Catalysed by N-acylglucosamine 2-epimerase: A5CPEGH6_12150, A5CPEGH6_15510.
* Chitin <=> Chitobiose. Chitin + H2O <=> Chitobiose + Chitin (R02334, EC 3.2.1.14). Catalysed by chitinase: A5CPEGH6_15030, A5CPEGH6_22870.
* Chitobiose <=> N-Acetyl-D-glucosamine. Chitobiose + H2O <=> 2 N-Acetyl-D-glucosamine (R00022, EC 3.2.1.52). Catalysed by hexosaminidase: A5CPEGH6_04600, A5CPEGH6_09790, A5CPEGH6_09800, A5CPEGH6_16540, A5CPEGH6_17590, A5CPEGH6_22540.
* Hydroxyproline <=> L-1-Pyrroline-3-hydroxy-5-carboxylate. Hydroxyproline + NAD+ <=> L-1-Pyrroline-3-hydroxy-5-carboxylate + NADH + H+ (R03291, EC 1.5.1.2). Catalysed by pyrroline-5-carboxylate reductase: proC.
* Hydroxyproline <=> L-1-Pyrroline-3-hydroxy-5-carboxylate. Hydroxyproline + NADP+ <=> L-1-Pyrroline-3-hydroxy-5-carboxylate + NADPH + H+ (R03293, EC 1.5.1.2). Catalysed by pyrroline-5-carboxylate reductase: proC.
* alpha-D-Ribose 1-phosphate <=> D-Ribose 5-phosphate (R01057, EC 5.4.2.2). Catalysed by phosphoglucomutase: A5CPEGH6_24140.
* UMP <=> UTP. UTP + H2O <=> UMP + Diphosphate (R00662, EC 3.6.1.-). Catalysed by nucleoside triphosphate pyrophosphatase: A5CPEGH6_13720.
* UMP <=> Uridine. UMP + H2O <=> Uridine + Orthophosphate (R00963, EC 3.1.3.5). Catalysed by 5'/3'-nucleotidase: surE.
* UMP <=> Uracil. UMP + Diphosphate <=> Uracil + 5-Phospho-alpha-D-ribose 1-diphosphate (R00966, EC 2.4.2.9). Catalysed by uracil phosphoribosyltransferase: upp (A5CPEGH6_10590).
* UMP <=> Uridine. UTP + Uridine <=> UDP + UMP (R00967). Catalysed by uridine kinase: A5CPEGH6_08940, udk.
* UMP <=> Uridine. GTP + Uridine <=> GDP + UMP (R00968, EC 2.7.1.48). Catalysed by uridine kinase: A5CPEGH6_08940, udk.
* UMP <=> Uridine. ITP + Uridine <=> IDP + UMP (R00970). Catalysed by uridine kinase: A5CPEGH6_08940, udk.
* UMP <=> Uridine. dGTP + Uridine <=> dGDP + UMP (R01880). Catalysed by uridine kinase: A5CPEGH6_08940, udk.
* UMP <=> Uridine. dTTP + Uridine <=> dTDP + UMP (R02097). Catalysed by uridine kinase: A5CPEGH6_08940, udk.
* UMP <=> Uridine. dCTP + Uridine <=> dCDP + UMP (R02327). Catalysed by uridine kinase: A5CPEGH6_08940, udk.
* UMP <=> Uridine. dUTP + Uridine <=> dUDP + UMP (R02332). Catalysed by uridine kinase: A5CPEGH6_08940, udk.
* Thiamin diphosphate <=> Thiamin monophosphate. Thiamin diphosphate + H2O <=> Thiamin monophosphate + Orthophosphate (R00615, EC 3.6.1.-). Catalysed by ribosome biogenesis GTPase / thiamine phosphate phosphatase: rsgA.
* Thiamin diphosphate <=> Thiamin triphosphate. Thiamin diphosphate + ADP <=> Thiamin triphosphate + AMP (R11319, EC 2.7.4.3). Catalysed by adenylate kinase: adk.
* 2-Polyprenyl-6-methoxy-1,4-benzoquinone <=> 2-Polyprenyl-3-methyl-6-methoxy-1,4-benzoquinone. 2-Polyprenyl-6-methoxy-1,4-benzoquinone + S-Adenosyl-L-methionine <=> 2-Polyprenyl-3-methyl-6-methoxy-1,4-benzoquinone + S-Adenosyl-L-homocysteine (R08774). Catalysed by demethylmenaquinone methyltransferase / 2-methoxy-6-polyprenyl-1,4-benzoquinol methylase: menG.
* Links Ubiquinol and Ubiquinone. 2 Ubiquinol + Oxygen + 4 H+ <=> 2 Ubiquinone + 2 H2O + 4 H+ (R11325, EC 7.1.1.7). Catalysed by cytochrome bd ubiquinol oxidase subunit I: A5CPEGH6_16640; cytochrome bd ubiquinol oxidase subunit II: ubiquinol.
* meso-2,6-Diaminoheptanedioate <=> UDP-N-acetylmuramoyl-L-alanyl-gamma-D-glutamyl-meso-2,6-diaminopimelate. ATP + UDP-N-acetylmuramoyl-L-alanyl-D-glutamate + meso-2,6-Diaminoheptanedioate <=> ADP + Orthophosphate + UDP-N-acetylmuramoyl-L-alanyl-gamma-D-glutamyl-meso-2,6-diaminopimelate (R02788, EC 6.3.2.13). Catalysed by UDP-N-acetylmuramoyl-L-alanyl-D-glutamate--2,6-diaminopimelate ligase: murE (A5CPEGH6_11440).
* UDP-N-acetylmuramoyl-L-alanyl-gamma-D-glutamyl-meso-2,6-diaminopimelate <=> UDP-N-acetylmuramoyl-L-alanyl-D-glutamyl-6-carboxy-L-lysyl-D-alanyl-D-alanine. ATP + UDP-N-acetylmuramoyl-L-alanyl-gamma-D-glutamyl-meso-2,6-diaminopimelate + D-Alanyl-D-alanine <=> ADP + Orthophosphate + UDP-N-acetylmuramoyl-L-alanyl-D-glutamyl-6-carboxy-L-lysyl-D-alanyl-D-alanine (R04617, EC 6.3.2.10). Catalysed by Alr-MurF fusion protein: A5CPEGH6_06300; UDP-N-acetylmuramoyl-tripeptide--D-alanyl-D-alanine ligase: murF (A5CPEGH6_17950).
* UDP-N-acetylmuramoyl-L-alanyl-D-glutamyl-6-carboxy-L-lysyl-D-alanyl-D-alanine <=> Undecaprenyl-diphospho-N-acetylmuramoyl-L-alanyl-D-glutamyl-meso-2,6-diaminopimeloyl-D-alanyl-D-alanine. UDP-N-acetylmuramoyl-L-alanyl-D-glutamyl-6-carboxy-L-lysyl-D-alanyl-D-alanine + di-trans,poly-cis-Undecaprenyl phosphate <=> UMP + Undecaprenyl-diphospho-N-acetylmuramoyl-L-alanyl-D-glutamyl-meso-2,6-diaminopimeloyl-D-alanyl-D-alanine (R05630, EC 2.7.8.13). Catalysed by phospho-N-acetylmuramoyl-pentapeptide-transferase: mraY (A5CPEGH6_11430).
* Undecaprenyl-diphospho-N-acetylmuramoyl-L-alanyl-D-glutamyl-meso-2,6-diaminopimeloyl-D-alanyl-D-alanine <=> Undecaprenyl-diphospho-N-acetylmuramoyl-(N-acetylglucosamine)-L-alanyl-D-glutamyl-meso-2,6-diaminopimeloyl-D-alanyl-D-alanine. Undecaprenyl-diphospho-N-acetylmuramoyl-L-alanyl-D-glutamyl-meso-2,6-diaminopimeloyl-D-alanyl-D-alanine + UDP-N-acetyl-alpha-D-glucosamine <=> Undecaprenyl-diphospho-N-acetylmuramoyl-(N-acetylglucosamine)-L-alanyl-D-glutamyl-meso-2,6-diaminopimeloyl-D-alanyl-D-alanine + UDP (R05032, EC 2.4.1.227). Catalysed by UDP-N-acetylglucosamine--N-acetylmuramyl-(pentapeptide) pyrophosphoryl-undecaprenol N-acetylglucosamine transferase: murG (A5CPEGH6_14020).
* Sucrose <=> D-Glucose + D-Fructose. Sucrose + H2O <=> D-Fructose + D-Glucose (R00801, EC 3.2.1.20). Catalysed by alpha-glucosidase: A5CPEGH6_02890, A5CPEGH6_07010, A5CPEGH6_07190, aglA (A5CPEGH6_07210), A5CPEGH6_09850, A5CPEGH6_10730, A5CPEGH6_13610, A5CPEGH6_18440.
* UDP-glucose <=> alpha,alpha'-Trehalose 6-phosphate. UDP-glucose + alpha-D-Glucose 6-phosphate <=> UDP + alpha,alpha'-Trehalose 6-phosphate (R02737, EC 2.4.1.15). Catalysed by trehalose 6-phosphate synthase/phosphatase: A5CPEGH6_09770.
* alpha,alpha'-Trehalose 6-phosphate <=> alpha,alpha-Trehalose. alpha,alpha'-Trehalose 6-phosphate + H2O <=> alpha,alpha-Trehalose + Orthophosphate (R02778, EC 3.1.3.12). Catalysed by trehalose 6-phosphate synthase/phosphatase: A5CPEGH6_09770.
* Cellobiose <=> D-Glucose. Cellobiose + H2O <=> 2 D-Glucose (R00306, EC 3.2.1.21). Catalysed by beta-glucosidase: A5CPEGH6_21390.
* Cellodextrin <=> Cellobiose. Cellodextrin + (n-2) H2O <=> (n-2) D-Glucose + Cellobiose (R02887, EC 3.2.1.21). Catalysed by beta-glucosidase: A5CPEGH6_21390.
* beta-D-Glucoside <=> D-Glucose. beta-D-Glucoside + H2O <=> D-Glucose + ROH (R03527, EC 3.2.1.21). Catalysed by beta-glucosidase: A5CPEGH6_21390.
* D-Glucuronolactone <=> D-Glucarate. D-Glucuronolactone + NAD+ + 2 H2O <=> D-Glucarate + NADH + H+ (R02957, EC 1.2.1.3). Catalysed by aldehyde dehydrogenase (NAD+): A5CPEGH6_12440.
* Indole-3-acetaldehyde <=> Indole-3-acetate. Indole-3-acetaldehyde + NAD+ + H2O <=> Indole-3-acetate + NADH + H+ (R02678, EC 1.2.1.3). Catalysed by aldehyde dehydrogenase (NAD+): A5CPEGH6_12440.
* Nicotinate D-ribonucleotide <=> Nicotinate D-ribonucleoside. Nicotinate D-ribonucleotide + H2O <=> Nicotinate D-ribonucleoside + Orthophosphate (R03346, EC 3.1.3.5). Catalysed by 5'/3'-nucleotidase: surE.
* Nicotinate D-ribonucleoside <=> Nicotinate. Nicotinate D-ribonucleoside + Orthophosphate <=> Nicotinate + alpha-D-Ribose 1-phosphate + H+ (R02295, EC 2.4.2.1). Catalysed by purine-nucleoside phosphorylase: A5CPEGH6_18690.
* NAD+ <=> NADP+. ATP + NAD+ <=> ADP + NADP+ (R00104, EC 2.7.1.23). Catalysed by NAD+ kinase: nadK (A5CPEGH6_08620).
* NAD+ <=> Nicotinamide. NAD+ + Histone N6-acetyl-L-lysine + H2O <=> Nicotinamide + Histone-L-lysine + O-Acetyl-ADP-ribose + H+ (R10633, EC 2.3.1.286). Catalysed by NAD-dependent protein deacetylase/lipoamidase: cobB (A5CPEGH6_20270).
* NAD+ <=> Nicotinamide. NAD+ + Protein N6-acetyl-L-lysine + H2O <=> Nicotinamide + Protein lysine + O-Acetyl-ADP-ribose + H+ (R10634, EC 2.3.1.286). Catalysed by NAD-dependent protein deacetylase/lipoamidase: cobB.
* dGDP <=> dGTP. dGTP + Pyruvate <=> dGDP + Phosphoenolpyruvate (R01858, EC 2.7.1.40). Catalysed by pyruvate kinase: A5CPEGH6_05350.
* dGDP <=> dGMP. ATP + dGMP <=> ADP + dGDP (R02090, EC 2.7.4.8). Catalysed by guanylate kinase: gmk.
* dCDP <=> dCMP. ATP + dCMP <=> ADP + dCDP (R01665, EC 2.7.4.25). Catalysed by CMP/dCMP kinase: cmk.
* 1,4-beta-D-Mannan <=> D-Mannose. 1,4-beta-D-Mannan + (n-1) H2O <=> n D-Mannose (R01332, EC 3.2.1.78). Catalysed by mannan endo-1,4-beta-mannosidase: A5CPEGH6_09250, A5CPEGH6_09310, A5CPEGH6_09320; mannan endo-1,4-beta-mannosidase: A5CPEGH6_09140.
* L-Alanine <=> Pyruvate. L-Alanine + NAD+ + H2O <=> Pyruvate + Ammonia + NADH + H+ (R00396, EC 1.4.1.1). Catalysed by alanine dehydrogenase: A5CPEGH6_00340.
* L-Alanine <=> D-Alanine (R00401, EC 5.1.1.1). Catalysed by Alr-MurF fusion protein: A5CPEGH6_06300.
* Indole <=> L-Tryptophan. L-Tryptophan + H2O <=> Indole + Pyruvate + Ammonia (R00673, EC 4.1.99.1). Catalysed by tryptophanase: tnaA (A5CPEGH6_16250).
* Indole <=> L-Tryptophan. L-Serine + Indole <=> L-Tryptophan + H2O (R00674, EC 4.2.1.20). Catalysed by tryptophan synthase beta chain: trpB.
* Thymidine <=> dTMP. ATP + Thymidine <=> ADP + dTMP (R01567, EC 2.7.1.21). Catalysed by thymidine kinase: tdk (A5CPEGH6_12660).
* dTTP <=> dTMP. dTTP + H2O <=> dTMP + Diphosphate (R11323, EC 3.6.1.-). Catalysed by nucleoside triphosphate pyrophosphatase: A5CPEGH6_13720.
* Thymidine <=> dTMP. dTMP + H2O <=> Thymidine + Orthophosphate (R01569, EC 3.1.3.5). Catalysed by 5'/3'-nucleotidase: surE.
* Biotin <=> Biotinyl-5'-AMP. ATP + Biotin <=> Diphosphate + Biotinyl-5'-AMP (R01074, EC 6.3.4.15). Catalysed by BirA family transcriptional regulator, biotin operon repressor / biotin---[acetyl-CoA-carboxylase] ligase: A5CPEGH6_16110.
* Biotinyl-5'-AMP <=> Holo-[carboxylase]. Biotinyl-5'-AMP + Apo-[carboxylase] <=> AMP + Holo-[carboxylase] (R05145, EC 6.3.4.15). Catalysed by BirA family transcriptional regulator, biotin operon repressor / biotin---[acetyl-CoA-carboxylase] ligase: A5CPEGH6_16110.
* Starch <=> Dextrin. Starch <=> Dextrin + Maltose (R02112, EC 3.2.1.1). Catalysed by alpha-amylase: A5CPEGH6_13270.
* Maltodextrin <=> Maltose. Maltodextrin + H2O <=> Maltose (R11262, EC 3.2.1.1). Catalysed by alpha-amylase: A5CPEGH6_13270.
* Maltose <=> D-Glucose. Maltose + H2O <=> 2 D-Glucose (R00028, EC 3.2.1.20). Catalysed by alpha-glucosidase: A5CPEGH6_02890, A5CPEGH6_07010, A5CPEGH6_07190, aglA, A5CPEGH6_09850, A5CPEGH6_10730, A5CPEGH6_13610, A5CPEGH6_18440.
* Maltose <=> D-Glucose. Amylose + n D-Glucose <=> n Maltose (R05196, EC 2.4.1.25). Catalysed by 4-alpha-glucanotransferase: A5CPEGH6_20500.
* S-Adenosyl-L-homocysteine <=> S-Inosyl-L-homocysteine. S-Adenosyl-L-homocysteine + H2O <=> S-Inosyl-L-homocysteine + Ammonia (R00193, EC 3.5.4.28). Catalysed by 5-methylthioadenosine/S-adenosylhomocysteine deaminase: mtaD.
* Tetrahydrobiopterin <=> 7,8-Dihydrobiopterin. Tetrahydrobiopterin + NADP+ <=> 7,8-Dihydrobiopterin + NADPH + H+ (R11765, EC 1.5.1.3). Catalysed by dihydrofolate reductase: dfrA.
* O-Acetyl-L-serine <=> S-Sulfo-L-cysteine. O-Acetyl-L-serine + Thiosulfate <=> S-Sulfo-L-cysteine + Acetate (R03132, EC 2.5.1.144). Catalysed by S-sulfo-L-cysteine synthase (O-acetyl-L-serine-dependent): cysM (A5CPEGH6_16790).
* Naringenin 7-O-beta-D-glucoside <=> Naringin. Naringin + H2O <=> Naringenin 7-O-beta-D-glucoside + beta-L-Rhamnose (R13064, EC 3.2.1.40). Catalysed by alpha-L-rhamnosidase: A5CPEGH6_09920, A5CPEGH6_13820, A5CPEGH6_23400.
* Naringenin <=> Naringenin 7-O-beta-D-glucoside. Naringenin 7-O-beta-D-glucoside + H2O <=> Naringenin + beta-D-Glucose (R13081, EC 3.2.1.21). Catalysed by beta-glucosidase: A5CPEGH6_21390.
* (S)-4-Hydroxymandelonitrile <=> Dhurrin. Dhurrin + H2O <=> (S)-4-Hydroxymandelonitrile + beta-D-Glucose (R10035, EC 3.2.1.21). Catalysed by beta-glucosidase: A5CPEGH6_21390.
